A KEGG organism pathway
Organism: Bifidobacterium animalis subsp. lactis CNCM I-2494 (Prokaryotes > Bacteria > Actinomycetota > Bifidobacterium)
Projected from a reference pathway through KEGG orthologs, so not all of it need apply to this organism.
Only part of this genome's gene assignments is listed here.

Reaction sequence 1
1. Acetyl-[acyl-carrier protein] + Malonyl-[acyl-carrier protein] => Acetoacetyl-[acp]. Acetyl-[acyl-carrier protein] + Malonyl-[acyl-carrier protein] <=> Acetoacetyl-[acp] + CO2 + Acyl-carrier protein (R04355, EC 2.3.1.-). Catalysed by fatty acid synthase, bacteria type: BALAC2494_00812.
2. Acetoacetyl-[acp] <=> (3R)-3-Hydroxybutanoyl-[acyl-carrier protein]. (3R)-3-Hydroxybutanoyl-[acyl-carrier protein] + NADP+ <=> Acetoacetyl-[acp] + NADPH + H+ (R04533, EC 2.3.1.-). Catalysed by fatty acid synthase, bacteria type: BALAC2494_00812.
3. (3R)-3-Hydroxybutanoyl-[acyl-carrier protein] <=> But-2-enoyl-[acyl-carrier protein]. (3R)-3-Hydroxybutanoyl-[acyl-carrier protein] <=> But-2-enoyl-[acyl-carrier protein] + H2O (R04428, EC 2.3.1.-). Catalysed by fatty acid synthase, bacteria type: BALAC2494_00812.
4. But-2-enoyl-[acyl-carrier protein] <=> Butyryl-[acp]. Butyryl-[acp] + NAD+ <=> But-2-enoyl-[acyl-carrier protein] + NADH + H+ (R04429, EC 2.3.1.-). Catalysed by fatty acid synthase, bacteria type: BALAC2494_00812.
5. Butyryl-[acp] + Malonyl-[acyl-carrier protein] => 3-Oxohexanoyl-[acp]. Butyryl-[acp] + Malonyl-[acyl-carrier protein] <=> 3-Oxohexanoyl-[acp] + CO2 + Acyl-carrier protein (R04952, EC 2.3.1.-). Catalysed by fatty acid synthase, bacteria type: BALAC2494_00812.
6. 3-Oxohexanoyl-[acp] <=> (3R)-3-Hydroxyhexanoyl-[acyl-carrier protein]. (3R)-3-Hydroxyhexanoyl-[acyl-carrier protein] + NADP+ <=> 3-Oxohexanoyl-[acp] + NADPH + H+ (R04953, EC 2.3.1.-). Catalysed by fatty acid synthase, bacteria type: BALAC2494_00812.
7. (3R)-3-Hydroxyhexanoyl-[acyl-carrier protein] <=> trans-Hex-2-enoyl-[acp]. (3R)-3-Hydroxyhexanoyl-[acyl-carrier protein] <=> trans-Hex-2-enoyl-[acp] + H2O (R04954, EC 2.3.1.-). Catalysed by fatty acid synthase, bacteria type: BALAC2494_00812.
8. trans-Hex-2-enoyl-[acp] <=> Hexanoyl-[acp]. Hexanoyl-[acp] + NAD+ <=> trans-Hex-2-enoyl-[acp] + NADH + H+ (R04955, EC 2.3.1.-). Catalysed by fatty acid synthase, bacteria type: BALAC2494_00812.
9. Hexanoyl-[acp] + Malonyl-[acyl-carrier protein] => 3-Oxooctanoyl-[acp]. Hexanoyl-[acp] + Malonyl-[acyl-carrier protein] <=> 3-Oxooctanoyl-[acp] + CO2 + Acyl-carrier protein (R04957, EC 2.3.1.-). Catalysed by fatty acid synthase, bacteria type: BALAC2494_00812.
10. 3-Oxooctanoyl-[acp] <=> (3R)-3-Hydroxyoctanoyl-[acyl-carrier protein]. (3R)-3-Hydroxyoctanoyl-[acyl-carrier protein] + NADP+ <=> 3-Oxooctanoyl-[acp] + NADPH + H+ (R04536, EC 2.3.1.-). Catalysed by fatty acid synthase, bacteria type: BALAC2494_00812.
11. (3R)-3-Hydroxyoctanoyl-[acyl-carrier protein] <=> trans-Oct-2-enoyl-[acp]. (3R)-3-Hydroxyoctanoyl-[acyl-carrier protein] <=> trans-Oct-2-enoyl-[acp] + H2O (R04537, EC 2.3.1.-). Catalysed by fatty acid synthase, bacteria type: BALAC2494_00812.
12. trans-Oct-2-enoyl-[acp] <=> Octanoyl-[acp]. Octanoyl-[acp] + NAD+ <=> trans-Oct-2-enoyl-[acp] + NADH + H+ (R04958, EC 2.3.1.-). Catalysed by fatty acid synthase, bacteria type: BALAC2494_00812.
13. Octanoyl-[acp] + Malonyl-[acyl-carrier protein] => 3-Oxodecanoyl-[acp]. Octanoyl-[acp] + Malonyl-[acyl-carrier protein] <=> 3-Oxodecanoyl-[acp] + CO2 + Acyl-carrier protein (R04960, EC 2.3.1.-). Catalysed by fatty acid synthase, bacteria type: BALAC2494_00812.
14. 3-Oxodecanoyl-[acp] <=> (3R)-3-Hydroxydecanoyl-[acyl-carrier protein]. (3R)-3-Hydroxydecanoyl-[acyl-carrier protein] + NADP+ <=> 3-Oxodecanoyl-[acp] + NADPH (R04534, EC 2.3.1.-). Catalysed by fatty acid synthase, bacteria type: BALAC2494_00812.
15. (3R)-3-Hydroxydecanoyl-[acyl-carrier protein] <=> trans-Dec-2-enoyl-[acp]. (3R)-3-Hydroxydecanoyl-[acyl-carrier protein] <=> trans-Dec-2-enoyl-[acp] + H2O (R04535, EC 2.3.1.-). Catalysed by fatty acid synthase, bacteria type: BALAC2494_00812.
16. trans-Dec-2-enoyl-[acp] <=> Decanoyl-[acp]. Decanoyl-[acp] + NAD+ <=> trans-Dec-2-enoyl-[acp] + NADH + H+ (R04961, EC 2.3.1.-). Catalysed by fatty acid synthase, bacteria type: BALAC2494_00812.
17. Decanoyl-[acp] + Malonyl-[acyl-carrier protein] => 3-Oxododecanoyl-[acp]. Decanoyl-[acp] + Malonyl-[acyl-carrier protein] <=> 3-Oxododecanoyl-[acp] + CO2 + Acyl-carrier protein (R04963, EC 2.3.1.-). Catalysed by fatty acid synthase, bacteria type: BALAC2494_00812.
18. 3-Oxododecanoyl-[acp] <=> (3R)-3-Hydroxydodecanoyl-[acyl-carrier protein]. (3R)-3-Hydroxydodecanoyl-[acyl-carrier protein] + NADP+ <=> 3-Oxododecanoyl-[acp] + NADPH + H+ (R04964, EC 2.3.1.-). Catalysed by fatty acid synthase, bacteria type: BALAC2494_00812.
19. (3R)-3-Hydroxydodecanoyl-[acyl-carrier protein] <=> trans-Dodec-2-enoyl-[acp]. (3R)-3-Hydroxydodecanoyl-[acyl-carrier protein] <=> trans-Dodec-2-enoyl-[acp] + H2O (R04965, EC 2.3.1.-). Catalysed by fatty acid synthase, bacteria type: BALAC2494_00812.
20. trans-Dodec-2-enoyl-[acp] <=> Dodecanoyl-[acyl-carrier protein]. Dodecanoyl-[acyl-carrier protein] + NAD+ <=> trans-Dodec-2-enoyl-[acp] + NADH + H+ (R04724, EC 2.3.1.-). Catalysed by fatty acid synthase, bacteria type: BALAC2494_00812.
21. Dodecanoyl-[acyl-carrier protein] + Malonyl-[acyl-carrier protein] => 3-Oxotetradecanoyl-[acp]. Dodecanoyl-[acyl-carrier protein] + Malonyl-[acyl-carrier protein] <=> 3-Oxotetradecanoyl-[acp] + CO2 + Acyl-carrier protein (R04726, EC 2.3.1.-). Catalysed by fatty acid synthase, bacteria type: BALAC2494_00812.
22. 3-Oxotetradecanoyl-[acp] <=> (3R)-3-Hydroxytetradecanoyl-[acyl-carrier protein]. (3R)-3-Hydroxytetradecanoyl-[acyl-carrier protein] + NADP+ <=> 3-Oxotetradecanoyl-[acp] + NADPH + H+ (R04566, EC 2.3.1.-). Catalysed by fatty acid synthase, bacteria type: BALAC2494_00812.
23. (3R)-3-Hydroxytetradecanoyl-[acyl-carrier protein] <=> trans-Tetradec-2-enoyl-[acp]. (3R)-3-Hydroxytetradecanoyl-[acyl-carrier protein] <=> trans-Tetradec-2-enoyl-[acp] + H2O (R04568, EC 2.3.1.-). Catalysed by fatty acid synthase, bacteria type: BALAC2494_00812.
24. trans-Tetradec-2-enoyl-[acp] <=> Tetradecanoyl-[acp]. Tetradecanoyl-[acp] + NAD+ <=> trans-Tetradec-2-enoyl-[acp] + NADH + H+ (R04966, EC 2.3.1.-). Catalysed by fatty acid synthase, bacteria type: BALAC2494_00812.
25. Tetradecanoyl-[acp] + Malonyl-[acyl-carrier protein] => 3-Oxohexadecanoyl-[acp]. Tetradecanoyl-[acp] + Malonyl-[acyl-carrier protein] <=> 3-Oxohexadecanoyl-[acp] + CO2 + Acyl-carrier protein (R04968, EC 2.3.1.-). Catalysed by fatty acid synthase, bacteria type: BALAC2494_00812.
26. 3-Oxohexadecanoyl-[acp] <=> (3R)-3-Hydroxypalmitoyl-[acyl-carrier protein]. (3R)-3-Hydroxypalmitoyl-[acyl-carrier protein] + NADP+ <=> 3-Oxohexadecanoyl-[acp] + NADPH + H+ (R04543, EC 2.3.1.-). Catalysed by fatty acid synthase, bacteria type: BALAC2494_00812.
27. (3R)-3-Hydroxypalmitoyl-[acyl-carrier protein] <=> trans-Hexadec-2-enoyl-[acp]. (3R)-3-Hydroxypalmitoyl-[acyl-carrier protein] <=> trans-Hexadec-2-enoyl-[acp] + H2O (R04544, EC 2.3.1.-). Catalysed by fatty acid synthase, bacteria type: BALAC2494_00812.
28. trans-Hexadec-2-enoyl-[acp] <=> Hexadecanoyl-[acp]. Hexadecanoyl-[acp] + NAD+ <=> trans-Hexadec-2-enoyl-[acp] + NADH + H+ (R04969, EC 2.3.1.-). Catalysed by fatty acid synthase, bacteria type: BALAC2494_00812.

Reaction sequence 2
1. Acetyl-CoA <=> Malonyl-CoA. ATP + Acetyl-CoA + HCO3- <=> ADP + Orthophosphate + Malonyl-CoA (R00742, EC 6.4.1.2). Catalysed by acetyl-CoA/propionyl-CoA/long-chain acyl-CoA carboxylase, biotin carboxylase, biotin carboxyl carrier protein: BALAC2494_00814, BALAC2494_00982.
2. Malonyl-CoA => Malonyl-[acyl-carrier protein]. Malonyl-CoA + Acyl-carrier protein <=> CoA + Malonyl-[acyl-carrier protein] (R01626, EC 2.3.1.-). Catalysed by fatty acid synthase, bacteria type: BALAC2494_00812.
3. From the substrate of step 1: Acetyl-CoA => Acetyl-[acyl-carrier protein]. Acetyl-CoA + Acyl-carrier protein <=> CoA + Acetyl-[acyl-carrier protein] (R01624, EC 2.3.1.-). Catalysed by fatty acid synthase, bacteria type: BALAC2494_00812.
4. Acetyl-[acyl-carrier protein] + Malonyl-[acyl-carrier protein] => Acetoacetyl-[acp]. Reaction R04355 (BALAC2494_00812), as in step 1 of reaction sequence 1.

Further reactions
  Hexadecanoic acid => Palmitoyl-CoA. ATP + Hexadecanoic acid + CoA <=> AMP + Palmitoyl-CoA + Diphosphate (R01280, EC 6.2.1.3). Catalysed by long-chain-fatty-acid---CoA ligase: BALAC2494_00113, BALAC2494_00360, BALAC2494_00452, BALAC2494_01331.
  Hexadecanoyl-[acp] + Malonyl-[acyl-carrier protein] => 3-Oxostearoyl-[acp]. Hexadecanoyl-[acp] + Malonyl-[acyl-carrier protein] <=> 3-Oxostearoyl-[acp] + Acyl-carrier protein + CO2 (R07762, EC 2.3.1.-). Catalysed by fatty acid synthase, bacteria type: BALAC2494_00812.
  3-Oxostearoyl-[acp] <=> (3R)-3-Hydroxyoctadecanoyl-[acyl-carrier protein]. 3-Oxostearoyl-[acp] + NADPH + H+ <=> (3R)-3-Hydroxyoctadecanoyl-[acyl-carrier protein] + NADP+ (R07763, EC 2.3.1.-). Catalysed by fatty acid synthase, bacteria type: BALAC2494_00812.
  (3R)-3-Hydroxyoctadecanoyl-[acyl-carrier protein] <=> (2E)-Octadecenoyl-[acp]. (3R)-3-Hydroxyoctadecanoyl-[acyl-carrier protein] <=> (2E)-Octadecenoyl-[acp] + H2O (R07764, EC 2.3.1.-). Catalysed by fatty acid synthase, bacteria type: BALAC2494_00812.
  (2E)-Octadecenoyl-[acp] <=> Octadecanoyl-[acyl-carrier protein]. (2E)-Octadecenoyl-[acp] + NADH + H+ <=> Octadecanoyl-[acyl-carrier protein] + NAD+ (R07765, EC 2.3.1.-). Catalysed by fatty acid synthase, bacteria type: BALAC2494_00812.
  Hexadecanoyl-[acp] => Palmitoyl-CoA. Hexadecanoyl-[acp] + CoA <=> Palmitoyl-CoA + Acyl-carrier protein (R10700, EC 2.3.1.-). Catalysed by fatty acid synthase, bacteria type: BALAC2494_00812.
  Long-chain fatty acid => Long-chain acyl-CoA. ATP + Long-chain fatty acid + CoA <=> AMP + Diphosphate + Long-chain acyl-CoA (R00390, EC 6.2.1.3). Catalysed by long-chain-fatty-acid---CoA ligase: BALAC2494_00113, BALAC2494_00360, BALAC2494_00452, BALAC2494_01331.
  Malonyl-CoA + Acetyl-CoA => Long-chain acyl-CoA. Acetyl-CoA + n Malonyl-CoA + n NADPH + n NADH + 2n H+ <=> Long-chain acyl-CoA + n CoA + n CO2 + n NADP+ + n NAD+ + n H2O (R12328, EC 2.3.1.-). Catalysed by fatty acid synthase, bacteria type: BALAC2494_00812.

Name of this pathway: Fatty acid biosynthesis - Bifidobacterium animalis subsp. lactis CNCM I-2494
KEGG pathway bnm00061
Class: Metabolism > Lipid metabolism

Modules complete in this genome
  beta-Oxidation, acyl-CoA synthesis (M00086)
  Fatty acid biosynthesis, elongation (M00083)
